A KEGG organism pathway
Organism: Chlamydia trachomatis F/SW5 (Prokaryotes > Bacteria > Chlamydiota > Chlamydia)
Derived from the reference map by orthology, which does not show that the pathway is active here.

## Genes
recJ (FSW5_4561): single-stranded-DNA-specific exonuclease [K07462; EC 3.1.-.-]
ssb (FSW5_0451): single-strand DNA binding protein [K03111]
recF (FSW5_0751): DNA replication and repair protein [K03629]
recO (FSW5_4791): DNA repair protein [K03584]
recR (FSW5_2421): recombination protein [K06187]
recA (FSW5_6611): recombinase A [K03553]
ruvA (FSW5_5111): holliday junction DNA helicase [K03550]
ruvB (FSW5_0411): Holliday junction ATP-dependent DNA helicase [K03551; EC 5.6.2.4]
ruvC (FSW5_5121): endodeoxyribonuclease [K01159; EC 3.1.21.10]
recB (FSW5_6501): exodeoxyribonuclease V beta chain [K03582; EC 3.1.11.5]
recC (FSW5_6511): exodeoxyribonuclease V gamma chain [K03583; EC 3.1.11.5]
recD (FSW5_0331): exodeoxyribonuclease V alpha chain [K03581; EC 3.1.11.5]
recD_1 (FSW5_6631): exodeoxyribonuclease V alpha chain [K03581; EC 3.1.11.5]
dnaE (FSW5_5551): DNA polymerase III alpha subunit [K02337; EC 2.7.7.7]
dnaN (FSW5_0761): DNA polymerase III, beta chain [K02338; EC 2.7.7.7]
dnaX (FSW5_1881): DNA polymerase III subunit gamma/tau [K02343; EC 2.7.7.7]
dnaX_1 (FSW5_3381): DNA polymerase III subunit gamma/tau [K02343; EC 2.7.7.7]
FSW5_0481: conserved hypothetical protein [K02340; EC 2.7.7.7]
dnaQ (FSW5_2631): DNA polymerase III, epsilon chain [K02342; EC 2.7.7.7]
dnaQ2 (FSW5_5461): DNA polymerase III, epsilon chain [K02342; EC 2.7.7.7]
priA (FSW5_7901): primosomal protein N' [K04066; EC 5.6.2.4]

The pathway described above: Homologous recombination - Chlamydia trachomatis F/SW5
KEGG pathway cfw03440
Class: Genetic Information Processing > Replication and repair
